One subsystem of Path2Models BMID000000141697, a genome-scale metabolic model of Blattabacterium sp. (Mastotermes darwiniensis) str. MADAR: 5 reactions and 5 genes.
The model assigns no subsystems; reactions are grouped by the KEGG pathway of their KEGG reaction, so a group may be only a fragment of its pathway. Arrows are two-way because the pipeline did not curate directions.

1. Fe(II):oxygen oxidoreductase, EC 1.16.3.1
   4 H(+) + 4 Fe(2+) + dioxygen <=> 4 Fe(3+) + 2 H2O  (intracellular)
   Genes: MADAR_403

2. S-adenosyl-L-methionine:uroporphyrin-III C-methyltransferase, EC 2.1.1.107
   H(+) + 2 S-adenosyl-L-homocysteine + dihydrosirohydrochlorin <=> 2 S-adenosyl-L-methionine + uroporphyrinogen III(8-)  (intracellular)
   Genes: MADAR_337

3. Hydroxymethylbilane hydro-lyase(cyclizing), EC 4.2.1.75
   H2O + uroporphyrinogen III(8-) <=> preuroporphyrinogen(8-)  (intracellular)
   Genes: MADAR_291

4. porphobilinogen:(4-[2-carboxyethyl]-3-[carboxymethyl]pyrrol-2-yl)methyltransferase (hydrolysing), EC 2.5.1.61, 4.2.1.24, 4.3.1.8
   H2O + 4 porphobilinogen(1-) <=> 4 NH4(+) + preuroporphyrinogen(8-)  (intracellular)
   Genes: MADAR_288

5. L-glutamate:tRNA(Glu) ligase (AMP-forming), EC 6.1.1.17, 6.1.1.24
   ATP + L-glutamate + tRNA(Glu) <=> diphosphate(3-) + AMP + L-glutamyl-tRNA(Glu)  (intracellular)
   Genes: MADAR_069

Subsystem: Porphyrin and chlorophyll metabolism